KBase model GCF_000015405.1: Inorganic Ion Transport and Metabolism
Organism: Mycobacterium sp. KMS
13 reactions and 33 genes.
The model file names no subsystems; reactions are grouped by the subsystem or pathway that their identifiers have in BiGG, VMH, KEGG or MetaCyc, so a group may be only a fragment of its pathway.

1. nitrite transport in via proton symport, reversible
   H+ [extracellular space] + Nitrite [extracellular space] ⇌ H+ [cytosol] + Nitrite [cytosol]
   Genes: MKMS_RS01365

2. Cadmium-translocating P-type ATPase, EC 3.6.3.3, 3.6.3.46, 3.A.3.-.-
   H2O [cytosol] + ATP [cytosol] + Cd2+ [cytosol] → ADP [cytosol] + Phosphate [cytosol] + H+ [cytosol] + Cd2+ [extracellular space]
   Genes: MKMS_RS20085 and MKMS_RS27005 and MKMS_RS28420 and MKMS_RS28405 and MKMS_RS28325 and MKMS_RS07305 and MKMS_RS07355 and MKMS_RS07405 and MKMS_RS28460 and MKMS_RS28640

3. FMNH2-dependent monooxygenase (sulfoacetate)
   O2 + FMNH2 + Sulfoacetate → H2O + Glyoxalate + FMN + H+ + Sulfite  (cytosol)
   Genes: MKMS_RS17810 and MKMS_RS04520 and MKMS_RS17815

4. phosphate-transporting ATPase, EC 3.6.3.27, 3.A.1.7.-, 7.3.2.1
   H2O [cytosol] + ATP [cytosol] + Phosphate [extracellular space] ⇌ ADP [cytosol] + 2 Phosphate [cytosol] + H+ [cytosol]
   Genes: MKMS_RS23000 and MKMS_RS23010 and MKMS_RS23005 and MKMS_RS22995

5. zinc transport via ABC system, EC 3.A.1.15.-, 7.2.2.s
   H2O [cytosol] + ATP [cytosol] + Zn2+ [extracellular space] → ADP [cytosol] + Phosphate [cytosol] + Zn2+ [cytosol] + H+ [cytosol]
   Genes: MKMS_RS24030 and MKMS_RS24005 and MKMS_RS24025 and MKMS_RS23995 and MKMS_RS24040 and MKMS_RS24000

6. K(+)-importing ATPase, EC 3.6.3.10, 3.6.3.12, 7.2.2.d
   H2O [cytosol] + ATP [cytosol] + K+ [extracellular space] → ADP [cytosol] + Phosphate [cytosol] + H+ [cytosol] + K+ [cytosol]
   Genes: MKMS_RS21410 or MKMS_RS21405 or MKMS_RS21415

7. FMN-dependent monooxygenase (taurine), EC 1.14.14.5
   O2 + Taurine + FMNH2 → H2O + FMN + H+ + Sulfite + Aminoacetaldehyde  (cytosol)
   Genes: MKMS_RS17810 and MKMS_RS04520 and MKMS_RS17815

8. sulfate-transporting ATPase, EC 3.6.3.25
   H2O [cytosol] + ATP [cytosol] + Sulfate [extracellular space] → ADP [cytosol] + Phosphate [cytosol] + Sulfate [cytosol] + H+ [cytosol]
   Genes: MKMS_RS14785 or (MKMS_RS17690 and MKMS_RS17685 and MKMS_RS17675 and MKMS_RS17680 and MKMS_RS26040)

9. ATP phosphohydrolase (ferric-ion-transporting), EC 3.6.3.30, 7.2.2.e
   H2O [cytosol] + ATP [cytosol] + fe3 [extracellular space] → ADP [cytosol] + Phosphate [cytosol] + H+ [cytosol] + fe3 [cytosol]

10. Mercury (Hg+2) ABC transporter
   H2O [cytosol] + ATP [cytosol] + Hg2+ [cytosol] → ADP [cytosol] + Phosphate [cytosol] + H+ [cytosol] + Hg2+ [extracellular space]
   Genes: MKMS_RS20085 and MKMS_RS27005 and MKMS_RS28420 and MKMS_RS28405 and MKMS_RS28325 and MKMS_RS07305 and MKMS_RS07355 and MKMS_RS07405 and MKMS_RS28460 and MKMS_RS28640

11. FMNH2-dependent monooxygenase (ethanesulfonate)
   O2 + FMNH2 + ethanesulfonate → H2O + FMN + H+ + Acetaldehyde + Sulfite  (cytosol)
   Genes: MKMS_RS17810 and MKMS_RS04520 and MKMS_RS17815

12. thiosulfate transport via ABC system, EC 3.6.3.25, 7.3.2.d
   H2O [cytosol] + ATP [cytosol] + H2S2O3 [extracellular space] → ADP [cytosol] + Phosphate [cytosol] + H+ [cytosol] + H2S2O3 [cytosol]
   Genes: MKMS_RS17690 or (MKMS_RS26040 and MKMS_RS17675)

13. FMNH2-dependent monooxygenase, EC 1.14.14.5
   O2 + FMNH2 + Isethionate → H2O + FMN + H+ + Sulfite + Glycolaldehyde  (cytosol)
   Genes: MKMS_RS17810 and MKMS_RS04520 and MKMS_RS17815